Nitrogen metabolism - Campylobacter coli CVM N29710
KEGG pathway ccc00910
Organism: Campylobacter coli CVM N29710 (Prokaryotes > Bacteria > Campylobacterota > Campylobacter)
Projected from a reference pathway through KEGG orthologs, so not all of it need apply to this organism.
Class: Metabolism > Energy metabolism

The biological process of the nitrogen cycle is a complex interplay among different microorganisms catalyzing different reactions, where nitrogen is found in various oxidation states ranging from +5 in nitrate to -3 in ammonia. The core nitrogen cycle involves four reduction pathways and two oxidation pathways. Nitrogen fixation is the process of reducing atmospheric molecular nitrogen to ammonia, a biologically useful reduced form incorporated into amino acids and other vital compounds. The ability of fixing atmospheric nitrogen by the nitrogenase enzyme complex is present in restricted prokaryotes (diazotrophs). The other reduction pathways are assimilatory nitrate reduction and dissimilatory nitrate reduction both for conversion to ammonia, and denitrification. Denitrification is a respiration in which nitrate or nitrite is reduced as a terminal electron acceptor under low oxygen or anoxic conditions, producing gaseous nitrogen compounds (N2, NO and N2O) to the atmosphere. The two oxidation pathways are nitrification and anaerobic ammonium oxidation (anammox). Nitrification is the oxidation of ammonia (NH3) with oxygen into nitrite followed by the oxidation of nitrite into nitrate. The first step is performed by ammonia-oxidizing microorganisms (e.g., Nitrosomonas and Nitrosococcus) and the second step by nitrite-oxidizing microorganisms (e.g., Nitrobacter). Anammox is a biochemical process of oxidizing ammonium (NH4+) into dinitrogen gas (N2) using nitrite as an electron acceptor. It occurs in the anammoxosome, a membrane bound compartment inside the cytoplasm, of anammox bacteria (e.g., Planctomycetes).

## Dissimilatory nitrate reduction, nitrate => ammonia (module M00530, complete in this genome)
(1) Nitrate => Nitrite. Nitrite + Acceptor + H2O <=> Nitrate + Reduced acceptor (R00798, EC 1.7.99.-). Catalysed by nitrate reductase (cytochrome): G157_05015; nitrate reductase (cytochrome), electron transfer subunit: G157_05000. Alternatively: 2 Ferrocytochrome + Nitrate <=> 2 Ferricytochrome + Nitrite + H2O (R03071, EC 1.9.6.1). Catalysed by nitrate reductase (cytochrome): G157_05015.
(2) Nitrite => Ammonia. Ammonia + 2 H2O + 6 Ferricytochrome c <=> Nitrite + 6 Ferrocytochrome c + 6 H+ (R05712, EC 1.7.2.2). Catalysed by nitrite reductase (cytochrome c-552): G157_02040.

## Other genes on the map
- G157_02035: periplasmic cytochrome

## Modules complete in this genome
- Dissimilatory nitrate reduction, nitrate => ammonia (M00530)
